modelSCE_Humantransferin (edkerk/pcSecYeastSpecies): Reactions with no subsystem (part 31 of 128)
Organism: Saccharomyces cerevisiae S288C
21260 reactions and 874 genes.

- 733 H2O + 733 ATP + YEL069C_subunit -> 733 H+ + 733 phosphate + 27 L-glutamate + 17 L-methionine + 36 L-alanine + 13 L-glutamine + 733 ADP + 21 L-aspartate + 53 L-glycine + 19 L-arginine + 17 L-asparagine + 44 L-serine + 14 L-cysteine + 6 L-histidine + 48 L-isoleucine + 22 L-proline + 25 L-threonine + 13 L-tryptophan + 25 L-tyrosine + 53 L-leucine + 29 L-lysine + 40 L-phenylalanine + 43 L-valine in the cytoplasm. r_YEL069C_subunit_degradation, no gene assigned.
- H2O + GTP + YEL069C -> H+ + phosphate + GDP + YEL069C_COP_coated in the endoplasmic reticulum. YEL069C_COPII_TransM_ERGL1B_sec_Sec12p_Sar1p_Sec23p_Sec24p_Bet1p_Bos1p_complex Pre budding complex forming for soluble proteins, no gene assigned.
- YEL069C -> YEL069C_mature in the Golgi. YEL069C Mature, no gene assigned.
- 16 H2O + 16 ATP + YER005W -> 16 H+ + 16 phosphate + 16 ADP + YER005W_misf in the endoplasmic reticulum. YER005W ERAD misfold sec Kar2p complex, no gene assigned.
- YER005W_misf -> YER005W_misf_G1 in the endoplasmic reticulum. YER005W_ERAD2B, no gene assigned.
- YER005W_misf_G1 -> YER005W_misf_G2 in the endoplasmic reticulum. YER005W_ER no real function3, no gene assigned.
- YER005W_misf_G2 -> YER005W_misf_G3 in the endoplasmic reticulum. YER005W_ER no real function4, no gene assigned.
- YER005W_misf_G3 -> YER005W_misf_G4 in the endoplasmic reticulum. YER005W_GPImisfoldII, no gene assigned.
- YER005W_misf_G4 -> YER005W_misf_G5 in the endoplasmic reticulum. YER005W_Survaliancecplx formation of misfoled protein_Yos9p_Hrd3p_Hrd1p_Usa1p_Der1p, no gene assigned.
- YER005W_misf -> YER005W_misf2 in the endoplasmic reticulum. YER005W_cycle_accumulation, no gene assigned.
- 160 H2O + 160 ATP + YER005W_misf2 -> 160 H+ + 160 phosphate + 160 ADP + YER005W_misfolding_acc in the endoplasmic reticulum. YER005W cycle accumulation sec acc kar2p complex, no gene assigned.
- YER005W_misf_G6 -> YER005W_misfolding in the cytoplasm. YER005W ERAD sec Dsk2p Rad23p Uba1p complex, no gene assigned.
- YER005W_misfolding -> YER005W_subunit in the cytoplasm. YER005W_degradation_misfolding_c, no gene assigned.
- 819 H2O + 819 ATP + YER005W_subunit -> 819 H+ + 819 phosphate + 33 L-glutamate + 14 L-methionine + 33 L-alanine + 24 L-glutamine + 819 ADP + 49 L-aspartate + 42 L-glycine + 35 L-arginine + 36 L-asparagine + 57 L-serine + 11 L-cysteine + 17 L-histidine + 40 L-isoleucine + 26 L-proline + 27 L-threonine + 11 L-tryptophan + 18 L-tyrosine + 57 L-leucine + 35 L-lysine + 45 L-phenylalanine + 21 L-valine in the cytoplasm. r_YER005W_subunit_degradation, no gene assigned.
- H2O + GTP + YER005W -> H+ + phosphate + GDP + YER005W_COP_coated in the endoplasmic reticulum. YER005W_COPII_TransM_ERGL1B_sec_Sec12p_Sar1p_Sec23p_Sec24p_Bet1p_Bos1p_complex Pre budding complex forming for soluble proteins, no gene assigned.
- YER005W -> YER005W_mature in the Golgi. YER005W Mature, no gene assigned.
- YER014W_peptide -> YER014W_folding in the mitochondrion. YER014W folding into m, no gene assigned.
- YER014W_folding -> YER014W_misfolding in the mitochondrion. YER014W Misfolding, no gene assigned.
- YER014W_misfolding -> YER014W_subunit in the mitochondrion. YER014W Misfolding, no gene assigned.
- 12 H2O + 12 ATP + YER019W -> 12 H+ + 12 phosphate + 12 ADP + YER019W_misf in the endoplasmic reticulum. YER019W ERAD misfold sec Kar2p complex, no gene assigned.
- YER019W_misf -> YER019W_misf_G1 in the endoplasmic reticulum. YER019W_ERAD2B, no gene assigned.
- YER019W_misf_G1 -> YER019W_misf_G2 in the endoplasmic reticulum. YER019W_ER no real function3, no gene assigned.
- YER019W_misf_G2 -> YER019W_misf_G3 in the endoplasmic reticulum. YER019W_ER no real function4, no gene assigned.
- YER019W_misf_G3 -> YER019W_misf_G4 in the endoplasmic reticulum. YER019W_GPImisfoldII, no gene assigned.
- YER019W_misf_G4 -> YER019W_misf_G5 in the endoplasmic reticulum. YER019W_Survaliancecplx formation of misfoled protein_Yos9p_Hrd3p_Hrd1p_Usa1p_Der1p, no gene assigned.
- YER019W_misf -> YER019W_misf2 in the endoplasmic reticulum. YER019W_cycle_accumulation, no gene assigned.
- 120 H2O + 120 ATP + YER019W_misf2 -> 120 H+ + 120 phosphate + 120 ADP + YER019W_misfolding_acc in the endoplasmic reticulum. YER019W cycle accumulation sec acc kar2p complex, no gene assigned.
- YER019W_misf_G6 -> YER019W_misfolding in the cytoplasm. YER019W ERAD sec Dsk2p Rad23p Uba1p complex, no gene assigned.
- YER019W_misfolding -> YER019W_subunit in the cytoplasm. YER019W_degradation_misfolding_c, no gene assigned.
- 620 H2O + 620 ATP + YER019W_subunit -> 620 H+ + 620 phosphate + 25 L-glutamate + 7 L-methionine + 40 L-alanine + 20 L-glutamine + 620 ADP + 27 L-aspartate + 27 L-glycine + 29 L-arginine + 16 L-asparagine + 39 L-serine + 10 L-cysteine + 16 L-histidine + 32 L-isoleucine + 17 L-proline + 27 L-threonine + 10 L-tryptophan + 18 L-tyrosine + 50 L-leucine + 23 L-lysine + 21 L-phenylalanine + 24 L-valine in the cytoplasm. r_YER019W_subunit_degradation, no gene assigned.
- H2O + GTP + YER019W -> H+ + phosphate + GDP + YER019W_COP_coated in the endoplasmic reticulum. YER019W_COPII_TransM_ERGL1B_sec_Sec12p_Sar1p_Sec23p_Sec24p_Bet1p_Bos1p_complex Pre budding complex forming for soluble proteins, no gene assigned.
- YER019W -> YER019W_mature in the Golgi. YER019W Mature, no gene assigned.
- 7 H2O + 7 ATP + YER026C -> 7 H+ + 7 phosphate + 7 ADP + YER026C_misf in the endoplasmic reticulum. YER026C ERAD misfold sec Kar2p complex, no gene assigned.
- YER026C_misf -> YER026C_misf_G1 in the endoplasmic reticulum. YER026C_ERAD2B, no gene assigned.
- YER026C_misf_G1 -> YER026C_misf_G2 in the endoplasmic reticulum. YER026C_ER no real function3, no gene assigned.
- YER026C_misf_G2 -> YER026C_misf_G3 in the endoplasmic reticulum. YER026C_ER no real function4, no gene assigned.
- YER026C_misf_G3 -> YER026C_misf_G4 in the endoplasmic reticulum. YER026C_GPImisfoldII, no gene assigned.
- YER026C_misf_G4 -> YER026C_misf_G5 in the endoplasmic reticulum. YER026C_Survaliancecplx formation of misfoled protein_Yos9p_Hrd3p_Hrd1p_Usa1p_Der1p, no gene assigned.
- YER026C_misf -> YER026C_misf2 in the endoplasmic reticulum. YER026C_cycle_accumulation, no gene assigned.
- 70 H2O + 70 ATP + YER026C_misf2 -> 70 H+ + 70 phosphate + 70 ADP + YER026C_misfolding_acc in the endoplasmic reticulum. YER026C cycle accumulation sec acc kar2p complex, no gene assigned.
- YER026C_misf_G6 -> YER026C_misfolding in the cytoplasm. YER026C ERAD sec Dsk2p Rad23p Uba1p complex, no gene assigned.
- YER026C_misfolding -> YER026C_subunit in the cytoplasm. YER026C_degradation_misfolding_c, no gene assigned.
- 358 H2O + 358 ATP + YER026C_subunit -> 358 H+ + 358 phosphate + 11 L-glutamate + 12 L-methionine + 19 L-alanine + 7 L-glutamine + 358 ADP + 18 L-aspartate + 19 L-glycine + 14 L-arginine + 9 L-asparagine + 21 L-serine + 5 L-cysteine + 9 L-histidine + 19 L-isoleucine + 14 L-proline + 16 L-threonine + 6 L-tyrosine + 27 L-leucine + 9 L-lysine + 26 L-phenylalanine + 16 L-valine in the cytoplasm. r_YER026C_subunit_degradation, no gene assigned.
- H2O + GTP + YER026C -> H+ + phosphate + GDP + YER026C_COP_coated in the endoplasmic reticulum. YER026C_s_COPII_normal_ERGL1A_sec_Sec12p_Sar1p_Sec23p_Sec24p_Erv29p_Bet1p_Bos1p_complex Pre budding complex forming for soluble proteins, no gene assigned.
- YER026C -> YER026C_mature in the Golgi. YER026C Mature, no gene assigned.
- YER026C_mature -> YER026C_folding in the endoplasmic reticulum. YER026C_mature_GLER3_final demand, no gene assigned.
- YER037W_peptide -> YER037W_folding in the nucleus. YER037W folding into n, no gene assigned.
- YER037W_folding -> YER037W_misfolding in the nucleus. YER037W Misfolding, no gene assigned.
- YER037W_misfolding -> YER037W_subunit in the nucleus. YER037W Misfolding, no gene assigned.
- YER042W_peptide -> YER042W_folding in the nucleus. YER042W folding into n, no gene assigned.
- YER042W_folding -> YER042W_misfolding in the nucleus. YER042W Misfolding, no gene assigned.
- YER042W_misfolding -> YER042W_subunit in the nucleus. YER042W Misfolding, no gene assigned.
- YER053C_peptide -> YER053C_folding in the mitochondrion. YER053C folding into m, no gene assigned.
- YER053C_folding -> YER053C_misfolding in the mitochondrion. YER053C Misfolding, no gene assigned.
- YER053C_misfolding -> YER053C_subunit in the mitochondrion. YER053C Misfolding, no gene assigned.
- 13 H2O + 13 ATP + YER056C -> 13 H+ + 13 phosphate + 13 ADP + YER056C_misf in the endoplasmic reticulum. YER056C ERAD misfold sec Kar2p complex, no gene assigned.
- YER056C_misf -> YER056C_misf_G1 in the endoplasmic reticulum. YER056C_ERAD2B, no gene assigned.
- YER056C_misf_G1 -> YER056C_misf_G2 in the endoplasmic reticulum. YER056C_ER no real function3, no gene assigned.
- YER056C_misf_G2 -> YER056C_misf_G3 in the endoplasmic reticulum. YER056C_ER no real function4, no gene assigned.
- YER056C_misf_G3 -> YER056C_misf_G4 in the endoplasmic reticulum. YER056C_GPImisfoldII, no gene assigned.
- YER056C_misf_G4 -> YER056C_misf_G5 in the endoplasmic reticulum. YER056C_Survaliancecplx formation of misfoled protein_Yos9p_Hrd3p_Hrd1p_Usa1p_Der1p, no gene assigned.
- YER056C_misf -> YER056C_misf2 in the endoplasmic reticulum. YER056C_cycle_accumulation, no gene assigned.
- 130 H2O + 130 ATP + YER056C_misf2 -> 130 H+ + 130 phosphate + 130 ADP + YER056C_misfolding_acc in the endoplasmic reticulum. YER056C cycle accumulation sec acc kar2p complex, no gene assigned.
- YER056C_misf_G6 -> YER056C_misfolding in the cytoplasm. YER056C ERAD sec Dsk2p Rad23p Uba1p complex, no gene assigned.
- YER056C_misfolding -> YER056C_subunit in the cytoplasm. YER056C_degradation_misfolding_c, no gene assigned.
- 692 H2O + 692 ATP + YER056C_subunit -> 692 H+ + 692 phosphate + 24 L-glutamate + 17 L-methionine + 58 L-alanine + 10 L-glutamine + 692 ADP + 15 L-aspartate + 51 L-glycine + 11 L-arginine + 27 L-asparagine + 41 L-serine + 7 L-cysteine + 5 L-histidine + 45 L-isoleucine + 15 L-proline + 26 L-threonine + 15 L-tryptophan + 25 L-tyrosine + 46 L-leucine + 18 L-lysine + 39 L-phenylalanine + 39 L-valine in the cytoplasm. r_YER056C_subunit_degradation, no gene assigned.
- H2O + GTP + YER056C -> H+ + phosphate + GDP + YER056C_COP_coated in the endoplasmic reticulum. YER056C_COPII_TransM_ERGL1B_sec_Sec12p_Sar1p_Sec23p_Sec24p_Bet1p_Bos1p_complex Pre budding complex forming for soluble proteins, no gene assigned.
- YER056C -> YER056C_mature in the Golgi. YER056C Mature, no gene assigned.
- 13 H2O + 13 ATP + YER060W -> 13 H+ + 13 phosphate + 13 ADP + YER060W_misf in the endoplasmic reticulum. YER060W ERAD misfold sec Kar2p complex, no gene assigned.
- YER060W_misf -> YER060W_misf_G1 in the endoplasmic reticulum. YER060W_ERAD2B, no gene assigned.
- YER060W_misf_G1 -> YER060W_misf_G2 in the endoplasmic reticulum. YER060W_ER no real function3, no gene assigned.
- YER060W_misf_G2 -> YER060W_misf_G3 in the endoplasmic reticulum. YER060W_ER no real function4, no gene assigned.
- YER060W_misf_G3 -> YER060W_misf_G4 in the endoplasmic reticulum. YER060W_GPImisfoldII, no gene assigned.
- YER060W_misf_G4 -> YER060W_misf_G5 in the endoplasmic reticulum. YER060W_Survaliancecplx formation of misfoled protein_Yos9p_Hrd3p_Hrd1p_Usa1p_Der1p, no gene assigned.
- YER060W_misf -> YER060W_misf2 in the endoplasmic reticulum. YER060W_cycle_accumulation, no gene assigned.
- 130 H2O + 130 ATP + YER060W_misf2 -> 130 H+ + 130 phosphate + 130 ADP + YER060W_misfolding_acc in the endoplasmic reticulum. YER060W cycle accumulation sec acc kar2p complex, no gene assigned.
- YER060W_misf_G6 -> YER060W_misfolding in the cytoplasm. YER060W ERAD sec Dsk2p Rad23p Uba1p complex, no gene assigned.
- YER060W_misfolding -> YER060W_subunit in the cytoplasm. YER060W_degradation_misfolding_c, no gene assigned.
- 686 H2O + 686 ATP + YER060W_subunit -> 686 H+ + 686 phosphate + 22 L-glutamate + 15 L-methionine + 58 L-alanine + 9 L-glutamine + 686 ADP + 17 L-aspartate + 46 L-glycine + 15 L-arginine + 24 L-asparagine + 34 L-serine + 8 L-cysteine + 7 L-histidine + 43 L-isoleucine + 19 L-proline + 30 L-threonine + 14 L-tryptophan + 28 L-tyrosine + 47 L-leucine + 15 L-lysine + 37 L-phenylalanine + 41 L-valine in the cytoplasm. r_YER060W_subunit_degradation, no gene assigned.
- H2O + GTP + YER060W -> H+ + phosphate + GDP + YER060W_COP_coated in the endoplasmic reticulum. YER060W_COPII_TransM_ERGL1B_sec_Sec12p_Sar1p_Sec23p_Sec24p_Bet1p_Bos1p_complex Pre budding complex forming for soluble proteins, no gene assigned.
- YER060W -> YER060W_mature in the Golgi. YER060W Mature, no gene assigned.
- 13 H2O + 13 ATP + YER060W_A -> 13 H+ + 13 phosphate + 13 ADP + YER060W_A_misf in the endoplasmic reticulum. YER060W A ERAD misfold sec Kar2p complex, no gene assigned.
- YER060W_A_misf -> YER060W_A_misf_G1 in the endoplasmic reticulum. YER060W_A_ERAD2B, no gene assigned.
- YER060W_A_misf_G1 -> YER060W_A_misf_G2 in the endoplasmic reticulum. YER060W_A_ER no real function3, no gene assigned.
- YER060W_A_misf_G2 -> YER060W_A_misf_G3 in the endoplasmic reticulum. YER060W_A_ER no real function4, no gene assigned.
- YER060W_A_misf_G3 -> YER060W_A_misf_G4 in the endoplasmic reticulum. YER060W A GPImisfoldII, no gene assigned.
- YER060W_A_misf_G4 -> YER060W_A_misf_G5 in the endoplasmic reticulum. YER060W_A_Survaliancecplx formation of misfoled protein_Yos9p_Hrd3p_Hrd1p_Usa1p_Der1p, no gene assigned.
- YER060W_A_misf -> YER060W_A_misf2 in the endoplasmic reticulum. YER060W_A_cycle_accumulation, no gene assigned.
- 130 H2O + 130 ATP + YER060W_A_misf2 -> 130 H+ + 130 phosphate + 130 ADP + YER060W_A_misfolding_acc in the endoplasmic reticulum. YER060W A cycle accumulation sec acc kar2p complex, no gene assigned.
- YER060W_A_misf_G6 -> YER060W_A_misfolding in the cytoplasm. YER060W A ERAD sec Dsk2p Rad23p Uba1p complex, no gene assigned.
- YER060W_A_misfolding -> YER060W_A_subunit in the cytoplasm. YER060W_A_degradation_misfolding_c, no gene assigned.
- 689 H2O + 689 ATP + YER060W_A_subunit -> 689 H+ + 689 phosphate + 21 L-glutamate + 16 L-methionine + 62 L-alanine + 7 L-glutamine + 689 ADP + 18 L-aspartate + 54 L-glycine + 13 L-arginine + 27 L-asparagine + 37 L-serine + 9 L-cysteine + 5 L-histidine + 42 L-isoleucine + 17 L-proline + 23 L-threonine + 14 L-tryptophan + 25 L-tyrosine + 49 L-leucine + 16 L-lysine + 35 L-phenylalanine + 41 L-valine in the cytoplasm. r_YER060W_A_subunit_degradation, no gene assigned.
- H2O + GTP + YER060W_A -> H+ + phosphate + GDP + YER060W_A_COP_coated in the endoplasmic reticulum. YER060W_A_COPII_TransM_ERGL1B_sec_Sec12p_Sar1p_Sec23p_Sec24p_Bet1p_Bos1p_complex Pre budding complex forming for soluble proteins, no gene assigned.
- YER060W_A -> YER060W_A_mature in the Golgi. YER060W_A Mature, no gene assigned.
- YER061C_peptide -> YER061C_folding in the mitochondrion. YER061C folding into m, no gene assigned.
- YER061C_folding -> YER061C_misfolding in the mitochondrion. YER061C Misfolding, no gene assigned.
- YER061C_misfolding -> YER061C_subunit in the mitochondrion. YER061C Misfolding, no gene assigned.
- YER069W_peptide -> YER069W_folding in the mitochondrion. YER069W folding into m, no gene assigned.
- YER069W_folding -> YER069W_misfolding in the mitochondrion. YER069W Misfolding, no gene assigned.
- YER069W_misfolding -> YER069W_subunit in the mitochondrion. YER069W Misfolding, no gene assigned.
- 22.225 H2O + 22.225 ATP + YER070W -> 22.225 H+ + 22.225 phosphate + 22.225 ADP + YER070W_Kar2ATPcplx in the endoplasmic reticulum. YER070W_DSB_PDI_BIP_NEFS_complex Formation of folding complex with Kar2ATP and disulfide bond formation, no gene assigned.
- YER070W_DSB_misf_G6 -> YER070W_misfolding in the cytoplasm. YER070W DSB ERAD sec Dsk2p Rad23p Uba1p complex, no gene assigned.
- YER070W_misfolding -> YER070W_subunit in the cytoplasm. YER070W_degradation_misfolding_c, no gene assigned.
- 1154 H2O + 1154 ATP + YER070W_subunit -> 1154 H+ + 1154 phosphate + 58 L-glutamate + 28 L-methionine + 77 L-alanine + 32 L-glutamine + 1154 ADP + 50 L-aspartate + 50 L-glycine + 42 L-arginine + 43 L-asparagine + 64 L-serine + 14 L-cysteine + 17 L-histidine + 59 L-isoleucine + 43 L-proline + 58 L-threonine + 10 L-tryptophan + 43 L-tyrosine + 69 L-leucine + 53 L-lysine + 31 L-phenylalanine + 48 L-valine in the cytoplasm. r_YER070W_subunit_degradation, no gene assigned.
- YER070W_DSB -> YER070W_DSB_mature in the Golgi. YER070W_DSB Mature, no gene assigned.
- YER073W_peptide -> YER073W_folding in the mitochondrion. YER073W folding into m, no gene assigned.
- YER073W_folding -> YER073W_misfolding in the mitochondrion. YER073W Misfolding, no gene assigned.
- YER073W_misfolding -> YER073W_subunit in the mitochondrion. YER073W Misfolding, no gene assigned.
- YER086W_peptide -> YER086W_folding in the mitochondrion. YER086W folding into m, no gene assigned.
- YER086W_folding -> YER086W_misfolding in the mitochondrion. YER086W Misfolding, no gene assigned.
- YER086W_misfolding -> YER086W_subunit in the mitochondrion. YER086W Misfolding, no gene assigned.
- YER087W_peptide -> YER087W_folding in the mitochondrion. YER087W folding into m, no gene assigned.
- YER087W_folding -> YER087W_misfolding in the mitochondrion. YER087W Misfolding, no gene assigned.
- YER087W_misfolding -> YER087W_subunit in the mitochondrion. YER087W Misfolding, no gene assigned.
- 19 H2O + 19 ATP + YER091C -> 19 H+ + 19 phosphate + 19 ADP + YER091C_misf in the endoplasmic reticulum. YER091C ERAD misfold sec Kar2p complex, no gene assigned.
- YER091C_misf -> YER091C_misf_G1 in the endoplasmic reticulum. YER091C_ERAD2B, no gene assigned.
- YER091C_misf_G1 -> YER091C_misf_G2 in the endoplasmic reticulum. YER091C_ER no real function3, no gene assigned.
- YER091C_misf_G2 -> YER091C_misf_G3 in the endoplasmic reticulum. YER091C_ER no real function4, no gene assigned.
- YER091C_misf_G3 -> YER091C_misf_G4 in the endoplasmic reticulum. YER091C_GPImisfoldII, no gene assigned.
- YER091C_misf_G4 -> YER091C_misf_G5 in the endoplasmic reticulum. YER091C_Survaliancecplx formation of misfoled protein_Yos9p_Hrd3p_Hrd1p_Usa1p_Der1p, no gene assigned.
- YER091C_misf -> YER091C_misf2 in the endoplasmic reticulum. YER091C_cycle_accumulation, no gene assigned.
- 190 H2O + 190 ATP + YER091C_misf2 -> 190 H+ + 190 phosphate + 190 ADP + YER091C_misfolding_acc in the endoplasmic reticulum. YER091C cycle accumulation sec acc kar2p complex, no gene assigned.
- YER091C_misf_G6 -> YER091C_misfolding in the cytoplasm. YER091C ERAD sec Dsk2p Rad23p Uba1p complex, no gene assigned.
- YER091C_misfolding -> YER091C_subunit in the cytoplasm. YER091C_degradation_misfolding_c, no gene assigned.
- 997 H2O + 997 ATP + YER091C_subunit -> 997 H+ + 997 phosphate + 53 L-glutamate + 10 L-methionine + 65 L-alanine + 30 L-glutamine + 997 ADP + 48 L-aspartate + 42 L-glycine + 33 L-arginine + 34 L-asparagine + 48 L-serine + 3 L-cysteine + 12 L-histidine + 46 L-isoleucine + 38 L-proline + 43 L-threonine + 9 L-tryptophan + 25 L-tyrosine + 69 L-leucine + 61 L-lysine + 38 L-phenylalanine + 61 L-valine in the cytoplasm. r_YER091C_subunit_degradation, no gene assigned.
- H2O + GTP + YER091C -> H+ + phosphate + GDP + YER091C_COP_coated in the endoplasmic reticulum. YER091C_s_COPII_normal_ERGL1A_sec_Sec12p_Sar1p_Sec23p_Sec24p_Erv29p_Bet1p_Bos1p_complex Pre budding complex forming for soluble proteins, no gene assigned.
- YER091C -> YER091C_mature in the Golgi. YER091C Mature, no gene assigned.
- 11 H2O + 11 ATP + YER119C -> 11 H+ + 11 phosphate + 11 ADP + YER119C_misf in the endoplasmic reticulum. YER119C ERAD misfold sec Kar2p complex, no gene assigned.
- YER119C_misf -> YER119C_misf_G1 in the endoplasmic reticulum. YER119C_ERAD2B, no gene assigned.
- YER119C_misf_G1 -> YER119C_misf_G2 in the endoplasmic reticulum. YER119C_ER no real function3, no gene assigned.
- YER119C_misf_G2 -> YER119C_misf_G3 in the endoplasmic reticulum. YER119C_ER no real function4, no gene assigned.
- YER119C_misf_G3 -> YER119C_misf_G4 in the endoplasmic reticulum. YER119C_GPImisfoldII, no gene assigned.
- YER119C_misf_G4 -> YER119C_misf_G5 in the endoplasmic reticulum. YER119C_Survaliancecplx formation of misfoled protein_Yos9p_Hrd3p_Hrd1p_Usa1p_Der1p, no gene assigned.
- YER119C_misf -> YER119C_misf2 in the endoplasmic reticulum. YER119C_cycle_accumulation, no gene assigned.
- 110 H2O + 110 ATP + YER119C_misf2 -> 110 H+ + 110 phosphate + 110 ADP + YER119C_misfolding_acc in the endoplasmic reticulum. YER119C cycle accumulation sec acc kar2p complex, no gene assigned.
- YER119C_misf_G6 -> YER119C_misfolding in the cytoplasm. YER119C ERAD sec Dsk2p Rad23p Uba1p complex, no gene assigned.
- YER119C_misfolding -> YER119C_subunit in the cytoplasm. YER119C_degradation_misfolding_c, no gene assigned.
- 555 H2O + 555 ATP + YER119C_subunit -> 555 H+ + 555 phosphate + 13 L-glutamate + 14 L-methionine + 38 L-alanine + 12 L-glutamine + 555 ADP + 8 L-aspartate + 22 L-glycine + 15 L-arginine + 15 L-asparagine + 38 L-serine + 9 L-cysteine + 9 L-histidine + 50 L-isoleucine + 21 L-proline + 20 L-threonine + 3 L-tryptophan + 15 L-tyrosine + 58 L-leucine + 14 L-lysine + 21 L-phenylalanine + 33 L-valine in the cytoplasm. r_YER119C_subunit_degradation, no gene assigned.
- H2O + GTP + YER119C -> H+ + phosphate + GDP + YER119C_COP_coated in the endoplasmic reticulum. YER119C_COPII_TransM_ERGL1B_sec_Sec12p_Sar1p_Sec23p_Sec24p_Bet1p_Bos1p_complex Pre budding complex forming for soluble proteins, no gene assigned.
- YER119C -> YER119C_mature in the Golgi. YER119C Mature, no gene assigned.
- YER141W_peptide -> YER141W_folding in the mitochondrion. YER141W folding into m, no gene assigned.
- YER141W_folding -> YER141W_misfolding in the mitochondrion. YER141W Misfolding, no gene assigned.
- YER141W_misfolding -> YER141W_subunit in the mitochondrion. YER141W Misfolding, no gene assigned.
- YER152C_peptide -> YER152C_folding in the nucleus. YER152C folding into n, no gene assigned.
- YER152C_folding -> YER152C_misfolding in the nucleus. YER152C Misfolding, no gene assigned.
- YER152C_misfolding -> YER152C_subunit in the nucleus. YER152C Misfolding, no gene assigned.
- YER163C_peptide -> YER163C_folding in the nucleus. YER163C folding into n, no gene assigned.
- YER163C_folding -> YER163C_misfolding in the nucleus. YER163C Misfolding, no gene assigned.
- YER163C_misfolding -> YER163C_subunit in the nucleus. YER163C Misfolding, no gene assigned.
- YER170W_peptide -> YER170W_folding in the mitochondrion. YER170W folding into m, no gene assigned.
- YER170W_folding -> YER170W_misfolding in the mitochondrion. YER170W Misfolding, no gene assigned.
- YER170W_misfolding -> YER170W_subunit in the mitochondrion. YER170W Misfolding, no gene assigned.
- YER174C_peptide -> YER174C_folding in the nucleus. YER174C folding into n, no gene assigned.
- YER174C_folding -> YER174C_misfolding in the nucleus. YER174C Misfolding, no gene assigned.
- YER174C_misfolding -> YER174C_subunit in the nucleus. YER174C Misfolding, no gene assigned.
- YER178W_peptide -> YER178W_folding in the mitochondrion. YER178W folding into m, no gene assigned.
- YER178W_folding -> YER178W_misfolding in the mitochondrion. YER178W Misfolding, no gene assigned.
- YER178W_misfolding -> YER178W_subunit in the mitochondrion. YER178W Misfolding, no gene assigned.
- YER183C_peptide -> YER183C_folding in the mitochondrion. YER183C folding into m, no gene assigned.
- YER183C_folding -> YER183C_misfolding in the mitochondrion. YER183C Misfolding, no gene assigned.
- YER183C_misfolding -> YER183C_subunit in the mitochondrion. YER183C Misfolding, no gene assigned.
- YFL001W_peptide -> YFL001W_folding in the nucleus. YFL001W folding into n, no gene assigned.
- YFL001W_folding -> YFL001W_misfolding in the nucleus. YFL001W Misfolding, no gene assigned.
- YFL001W_misfolding -> YFL001W_subunit in the nucleus. YFL001W Misfolding, no gene assigned.
- YFL011W_misfolding -> YFL011W_subunit in the cytoplasm. YFL011W_degradation_misfolding_c, no gene assigned.
- 709 H2O + 709 ATP + YFL011W_subunit -> 709 H+ + 709 phosphate + 21 L-glutamate + 19 L-methionine + 32 L-alanine + 15 L-glutamine + 709 ADP + 14 L-aspartate + 53 L-glycine + 25 L-arginine + 15 L-asparagine + 45 L-serine + 12 L-cysteine + 2 L-histidine + 50 L-isoleucine + 20 L-proline + 35 L-threonine + 13 L-tryptophan + 23 L-tyrosine + 41 L-leucine + 23 L-lysine + 41 L-phenylalanine + 48 L-valine in the cytoplasm. r_YFL011W_subunit_degradation, no gene assigned.
- GDP-alpha-D-mannose + YFL011W_M8 -> GDP + YFL011W_M8_GNG_G1 in the Golgi. YFL011W M8 GLNG Golgi N linked glycosylation I sec Och1p complex, no gene assigned.
- 9 GDP-alpha-D-mannose + YFL011W_M8_GNG_G1 -> 9 GDP + YFL011W_M8_GNG_G2 in the Golgi. YFL011W M8 GLNG Golgi N linked glycosylation II sec MPOLI complex, no gene assigned.
- 30 GDP-alpha-D-mannose + YFL011W_M8_GNG_G2 -> 30 GDP + YFL011W_M8_GNG_G3 in the Golgi. YFL011W M8 GLNG Golgi N linked glycosylation III sec MPoLII complex, no gene assigned.
- GDP-alpha-D-mannose + YFL011W_M8_GNG_G3 -> GDP + YFL011W_M8_GNG_G4 in the Golgi. YFL011W M8 GLNG Golgi N linked glycosylation II sec Mnn1p Mnn2p Mnn5p complex, no gene assigned.
- YFL011W_M8_GNG_G4 -> YFL011W_M8_GNG_G4_mature in the Golgi. YFL011W_M8_GNG_G4 Mature, no gene assigned.
- YFL017C_peptide -> YFL017C_folding in the nucleus. YFL017C folding into n, no gene assigned.
- YFL017C_folding -> YFL017C_misfolding in the nucleus. YFL017C Misfolding, no gene assigned.
- YFL017C_misfolding -> YFL017C_subunit in the nucleus. YFL017C Misfolding, no gene assigned.
- 12.5 H2O + 12.5 ATP + YFL018C -> 12.5 H+ + 12.5 phosphate + 12.5 ADP + YFL018C_Kar2ATPcplx in the endoplasmic reticulum. YFL018C_DSB_PDI_BIP_NEFS_complex Formation of folding complex with Kar2ATP and disulfide bond formation, no gene assigned.
- YFL018C_DSB_misf_G6 -> YFL018C_misfolding in the cytoplasm. YFL018C DSB ERAD sec Dsk2p Rad23p Uba1p complex, no gene assigned.
- YFL018C_misfolding -> YFL018C_subunit in the cytoplasm. YFL018C_degradation_misfolding_c, no gene assigned.
- 648 H2O + 648 ATP + YFL018C_subunit -> 648 H+ + 648 phosphate + 38 L-glutamate + 10 L-methionine + 45 L-alanine + 13 L-glutamine + 648 ADP + 24 L-aspartate + 48 L-glycine + 17 L-arginine + 25 L-asparagine + 24 L-serine + 5 L-cysteine + 14 L-histidine + 40 L-isoleucine + 15 L-proline + 27 L-threonine + L-tryptophan + 10 L-tyrosine + 37 L-leucine + 47 L-lysine + 17 L-phenylalanine + 43 L-valine in the cytoplasm. r_YFL018C_subunit_degradation, no gene assigned.
- YFL018C_DSB -> YFL018C_DSB_mature in the Golgi. YFL018C_DSB Mature, no gene assigned.
- YFL030W_peptide -> YFL030W_folding in the mitochondrion. YFL030W folding into m, no gene assigned.
- YFL030W_folding -> YFL030W_misfolding in the mitochondrion. YFL030W Misfolding, no gene assigned.
- YFL030W_misfolding -> YFL030W_subunit in the mitochondrion. YFL030W Misfolding, no gene assigned.
- 16 H2O + 16 ATP + YFL054C -> 16 H+ + 16 phosphate + 16 ADP + YFL054C_misf in the endoplasmic reticulum. YFL054C ERAD misfold sec Kar2p complex, no gene assigned.
- YFL054C_misf -> YFL054C_misf_G1 in the endoplasmic reticulum. YFL054C_ERAD2B, no gene assigned.
- YFL054C_misf_G1 -> YFL054C_misf_G2 in the endoplasmic reticulum. YFL054C_ER no real function3, no gene assigned.
- YFL054C_misf_G2 -> YFL054C_misf_G3 in the endoplasmic reticulum. YFL054C_ER no real function4, no gene assigned.
- YFL054C_misf_G3 -> YFL054C_misf_G4 in the endoplasmic reticulum. YFL054C_GPImisfoldII, no gene assigned.
- YFL054C_misf_G4 -> YFL054C_misf_G5 in the endoplasmic reticulum. YFL054C_Survaliancecplx formation of misfoled protein_Yos9p_Hrd3p_Hrd1p_Usa1p_Der1p, no gene assigned.
- YFL054C_misf -> YFL054C_misf2 in the endoplasmic reticulum. YFL054C_cycle_accumulation, no gene assigned.
- 160 H2O + 160 ATP + YFL054C_misf2 -> 160 H+ + 160 phosphate + 160 ADP + YFL054C_misfolding_acc in the endoplasmic reticulum. YFL054C cycle accumulation sec acc kar2p complex, no gene assigned.
- YFL054C_misf_G6 -> YFL054C_misfolding in the cytoplasm. YFL054C ERAD sec Dsk2p Rad23p Uba1p complex, no gene assigned.
- YFL054C_misfolding -> YFL054C_subunit in the cytoplasm. YFL054C_degradation_misfolding_c, no gene assigned.
- 839 H2O + 839 ATP + YFL054C_subunit -> 839 H+ + 839 phosphate + 36 L-glutamate + 17 L-methionine + 48 L-alanine + 16 L-glutamine + 839 ADP + 29 L-aspartate + 64 L-glycine + 33 L-arginine + 38 L-asparagine + 65 L-serine + 4 L-cysteine + 11 L-histidine + 36 L-isoleucine + 35 L-proline + 41 L-threonine + 13 L-tryptophan + 20 L-tyrosine + 46 L-leucine + 36 L-lysine + 26 L-phenylalanine + 33 L-valine in the cytoplasm. r_YFL054C_subunit_degradation, no gene assigned.
- H2O + GTP + YFL054C -> H+ + phosphate + GDP + YFL054C_COP_coated in the endoplasmic reticulum. YFL054C_COPII_TransM_ERGL1B_sec_Sec12p_Sar1p_Sec23p_Sec24p_Bet1p_Bos1p_complex Pre budding complex forming for soluble proteins, no gene assigned.
- YFL054C -> YFL054C_mature in the Golgi. YFL054C Mature, no gene assigned.
- 14 H2O + 14 ATP + YFL055W -> 14 H+ + 14 phosphate + 14 ADP + YFL055W_misf in the endoplasmic reticulum. YFL055W ERAD misfold sec Kar2p complex, no gene assigned.
- YFL055W_misf -> YFL055W_misf_G1 in the endoplasmic reticulum. YFL055W_ERAD2B, no gene assigned.
- YFL055W_misf_G1 -> YFL055W_misf_G2 in the endoplasmic reticulum. YFL055W_ER no real function3, no gene assigned.
- YFL055W_misf_G2 -> YFL055W_misf_G3 in the endoplasmic reticulum. YFL055W_ER no real function4, no gene assigned.
- YFL055W_misf_G3 -> YFL055W_misf_G4 in the endoplasmic reticulum. YFL055W_GPImisfoldII, no gene assigned.
- YFL055W_misf_G4 -> YFL055W_misf_G5 in the endoplasmic reticulum. YFL055W_Survaliancecplx formation of misfoled protein_Yos9p_Hrd3p_Hrd1p_Usa1p_Der1p, no gene assigned.
- YFL055W_misf -> YFL055W_misf2 in the endoplasmic reticulum. YFL055W_cycle_accumulation, no gene assigned.
- 140 H2O + 140 ATP + YFL055W_misf2 -> 140 H+ + 140 phosphate + 140 ADP + YFL055W_misfolding_acc in the endoplasmic reticulum. YFL055W cycle accumulation sec acc kar2p complex, no gene assigned.
- YFL055W_misf_G6 -> YFL055W_misfolding in the cytoplasm. YFL055W ERAD sec Dsk2p Rad23p Uba1p complex, no gene assigned.
- YFL055W_misfolding -> YFL055W_subunit in the cytoplasm. YFL055W_degradation_misfolding_c, no gene assigned.
- 725 H2O + 725 ATP + YFL055W_subunit -> 725 H+ + 725 phosphate + 21 L-glutamate + 7 L-methionine + 56 L-alanine + 8 L-glutamine + 725 ADP + 20 L-aspartate + 49 L-glycine + 22 L-arginine + 22 L-asparagine + 42 L-serine + 5 L-cysteine + 9 L-histidine + 50 L-isoleucine + 24 L-proline + 25 L-threonine + 12 L-tryptophan + 27 L-tyrosine + 59 L-leucine + 19 L-lysine + 35 L-phenylalanine + 47 L-valine in the cytoplasm. r_YFL055W_subunit_degradation, no gene assigned.
- H2O + GTP + YFL055W -> H+ + phosphate + GDP + YFL055W_COP_coated in the endoplasmic reticulum. YFL055W_COPII_TransM_ERGL1B_sec_Sec12p_Sar1p_Sec23p_Sec24p_Bet1p_Bos1p_complex Pre budding complex forming for soluble proteins, no gene assigned.
- YFL055W -> YFL055W_mature in the Golgi. YFL055W Mature, no gene assigned.
- 57 H2O + 57 ATP + YFR019W -> 57 H+ + 57 phosphate + 57 ADP + YFR019W_misf in the endoplasmic reticulum. YFR019W ERAD misfold sec Kar2p complex, no gene assigned.
- YFR019W_misf -> YFR019W_misf_G1 in the endoplasmic reticulum. YFR019W_ERAD2B, no gene assigned.
- YFR019W_misf_G1 -> YFR019W_misf_G2 in the endoplasmic reticulum. YFR019W_ER no real function3, no gene assigned.
- YFR019W_misf_G2 -> YFR019W_misf_G3 in the endoplasmic reticulum. YFR019W_ER no real function4, no gene assigned.
- YFR019W_misf_G3 -> YFR019W_misf_G4 in the endoplasmic reticulum. YFR019W_GPImisfoldII, no gene assigned.
- YFR019W_misf_G4 -> YFR019W_misf_G5 in the endoplasmic reticulum. YFR019W_Survaliancecplx formation of misfoled protein_Yos9p_Hrd3p_Hrd1p_Usa1p_Der1p, no gene assigned.
- YFR019W_misf -> YFR019W_misf2 in the endoplasmic reticulum. YFR019W_cycle_accumulation, no gene assigned.
- 570 H2O + 570 ATP + YFR019W_misf2 -> 570 H+ + 570 phosphate + 570 ADP + YFR019W_misfolding_acc in the endoplasmic reticulum. YFR019W cycle accumulation sec acc kar2p complex, no gene assigned.
- YFR019W_misf_G6 -> YFR019W_misfolding in the cytoplasm. YFR019W ERAD sec Dsk2p Rad23p Uba1p complex, no gene assigned.
- YFR019W_misfolding -> YFR019W_subunit in the cytoplasm. YFR019W_degradation_misfolding_c, no gene assigned.
- 2961 H2O + 2961 ATP + YFR019W_subunit -> 2961 H+ + 2961 phosphate + 130 L-glutamate + 43 L-methionine + 93 L-alanine + 79 L-glutamine + 2961 ADP + 133 L-aspartate + 88 L-glycine + 106 L-arginine + 184 L-asparagine + 279 L-serine + 26 L-cysteine + 60 L-histidine + 140 L-isoleucine + 106 L-proline + 165 L-threonine + 18 L-tryptophan + 79 L-tyrosine + 190 L-leucine + 174 L-lysine + 83 L-phenylalanine + 103 L-valine in the cytoplasm. r_YFR019W_subunit_degradation, no gene assigned.
- H2O + GTP + YFR019W -> H+ + phosphate + GDP + YFR019W_COP_coated in the endoplasmic reticulum. YFR019W_s_COPII_normal_ERGL1A_sec_Sec12p_Sar1p_Sec23p_Sec24p_Erv29p_Bet1p_Bos1p_complex Pre budding complex forming for soluble proteins, no gene assigned.
- YFR019W -> YFR019W_mature in the Golgi. YFR019W Mature, no gene assigned.
- YFR033C_peptide -> YFR033C_folding in the mitochondrion. YFR033C folding into m, no gene assigned.
- YFR033C_folding -> YFR033C_misfolding in the mitochondrion. YFR033C Misfolding, no gene assigned.
- YFR033C_misfolding -> YFR033C_subunit in the mitochondrion. YFR033C Misfolding, no gene assigned.
- 9 H2O + 9 ATP + YGL001C -> 9 H+ + 9 phosphate + 9 ADP + YGL001C_misf in the endoplasmic reticulum. YGL001C ERAD misfold sec Kar2p complex, no gene assigned.
- YGL001C_misf -> YGL001C_misf_G1 in the endoplasmic reticulum. YGL001C_ERAD2B, no gene assigned.
- YGL001C_misf_G1 -> YGL001C_misf_G2 in the endoplasmic reticulum. YGL001C_ER no real function3, no gene assigned.
- YGL001C_misf_G2 -> YGL001C_misf_G3 in the endoplasmic reticulum. YGL001C_ER no real function4, no gene assigned.
- YGL001C_misf_G3 -> YGL001C_misf_G4 in the endoplasmic reticulum. YGL001C_GPImisfoldII, no gene assigned.
- YGL001C_misf_G4 -> YGL001C_misf_G5 in the endoplasmic reticulum. YGL001C_Survaliancecplx formation of misfoled protein_Yos9p_Hrd3p_Hrd1p_Usa1p_Der1p, no gene assigned.
- YGL001C_misf -> YGL001C_misf2 in the endoplasmic reticulum. YGL001C_cycle_accumulation, no gene assigned.
- 90 H2O + 90 ATP + YGL001C_misf2 -> 90 H+ + 90 phosphate + 90 ADP + YGL001C_misfolding_acc in the endoplasmic reticulum. YGL001C cycle accumulation sec acc kar2p complex, no gene assigned.
- YGL001C_misf_G6 -> YGL001C_misfolding in the cytoplasm. YGL001C ERAD sec Dsk2p Rad23p Uba1p complex, no gene assigned.
- YGL001C_misfolding -> YGL001C_subunit in the cytoplasm. YGL001C_degradation_misfolding_c, no gene assigned.
- 453 H2O + 453 ATP + YGL001C_subunit -> 453 H+ + 453 phosphate + 13 L-glutamate + 9 L-methionine + 27 L-alanine + 10 L-glutamine + 453 ADP + 28 L-aspartate + 26 L-glycine + 11 L-arginine + 20 L-asparagine + 15 L-serine + 5 L-cysteine + 10 L-histidine + 26 L-isoleucine + 19 L-proline + 18 L-threonine + 6 L-tryptophan + 10 L-tyrosine + 26 L-leucine + 26 L-lysine + 16 L-phenylalanine + 29 L-valine in the cytoplasm. r_YGL001C_subunit_degradation, no gene assigned.
- H2O + GTP + YGL001C -> H+ + phosphate + GDP + YGL001C_COP_coated in the endoplasmic reticulum. YGL001C_s_COPII_normal_ERGL1A_sec_Sec12p_Sar1p_Sec23p_Sec24p_Erv29p_Bet1p_Bos1p_complex Pre budding complex forming for soluble proteins, no gene assigned.
- YGL001C -> YGL001C_mature in the Golgi. YGL001C Mature, no gene assigned.
- 29 H2O + 29 ATP + YGL006W -> 29 H+ + 29 phosphate + 29 ADP + YGL006W_misf in the endoplasmic reticulum. YGL006W ERAD misfold sec Kar2p complex, no gene assigned.
- YGL006W_misf -> YGL006W_misf_G1 in the endoplasmic reticulum. YGL006W_ERAD2B, no gene assigned.
- YGL006W_misf_G1 -> YGL006W_misf_G2 in the endoplasmic reticulum. YGL006W_ER no real function3, no gene assigned.
- YGL006W_misf_G2 -> YGL006W_misf_G3 in the endoplasmic reticulum. YGL006W_ER no real function4, no gene assigned.
- YGL006W_misf_G3 -> YGL006W_misf_G4 in the endoplasmic reticulum. YGL006W_GPImisfoldII, no gene assigned.
- YGL006W_misf_G4 -> YGL006W_misf_G5 in the endoplasmic reticulum. YGL006W_Survaliancecplx formation of misfoled protein_Yos9p_Hrd3p_Hrd1p_Usa1p_Der1p, no gene assigned.
- YGL006W_misf -> YGL006W_misf2 in the endoplasmic reticulum. YGL006W_cycle_accumulation, no gene assigned.
- 290 H2O + 290 ATP + YGL006W_misf2 -> 290 H+ + 290 phosphate + 290 ADP + YGL006W_misfolding_acc in the endoplasmic reticulum. YGL006W cycle accumulation sec acc kar2p complex, no gene assigned.
- YGL006W_misf_G6 -> YGL006W_misfolding in the cytoplasm. YGL006W ERAD sec Dsk2p Rad23p Uba1p complex, no gene assigned.
- YGL006W_misfolding -> YGL006W_subunit in the cytoplasm. YGL006W_degradation_misfolding_c, no gene assigned.
- 1524 H2O + 1524 ATP + YGL006W_subunit -> 1524 H+ + 1524 phosphate + 64 L-glutamate + 29 L-methionine + 76 L-alanine + 43 L-glutamine + 1524 ADP + 73 L-aspartate + 66 L-glycine + 54 L-arginine + 73 L-asparagine + 102 L-serine + 17 L-cysteine + 13 L-histidine + 80 L-isoleucine + 39 L-proline + 62 L-threonine + 11 L-tryptophan + 25 L-tyrosine + 119 L-leucine + 83 L-lysine + 61 L-phenylalanine + 84 L-valine in the cytoplasm. r_YGL006W_subunit_degradation, no gene assigned.
- H2O + GTP + YGL006W -> H+ + phosphate + GDP + YGL006W_COP_coated in the endoplasmic reticulum. YGL006W_COPII_TransM_ERGL1B_sec_Sec12p_Sar1p_Sec23p_Sec24p_Bet1p_Bos1p_complex Pre budding complex forming for soluble proteins, no gene assigned.
- YGL006W -> YGL006W_mature in the Golgi. YGL006W Mature, no gene assigned.
- 23 H2O + 23 ATP + YGL008C -> 23 H+ + 23 phosphate + 23 ADP + YGL008C_misf in the endoplasmic reticulum. YGL008C ERAD misfold sec Kar2p complex, no gene assigned.
- YGL008C_misf -> YGL008C_misf_G1 in the endoplasmic reticulum. YGL008C_ERAD2B, no gene assigned.
- YGL008C_misf_G1 -> YGL008C_misf_G2 in the endoplasmic reticulum. YGL008C_ER no real function3, no gene assigned.